One subsystem of S3_Dataset (fcentler/microbialSim), a genome-scale metabolic model of an organism or community that the file does not name: 13 reactions and 1 gene.

reaction | equation | compartment | EC | gene rule | PMID
Methanofuran intermediate 1 biosynthesis | Dihydroxyacetone phosphate + H2O + Phosphoenolpyruvate <=> methanofuran intermediate 1 | cytoplasm | - | - | -
Methanofuran intermediate 1 kinase | methanofuran intermediate 1 => methanofuran intermediate 2 + Phosphate | cytoplasm | - | - | -
Methanofuran intermediate 2 dehydration | methanofuran intermediate 2 <=> H2O + methanofuran intermediate 3 | cytoplasm | - | - | -
Methanofuran intermediate 3 isomerization | methanofuran intermediate 3 => phosphate ester of dihydrofuran : methanofuran biosynthesis intermediate 4 | cytoplasm | - | - | -
Methanofuran intermediate 4 dehydration | phosphate ester of dihydrofuran : methanofuran biosynthesis intermediate 4 <=> 2,4-substituted-furan + H2O | cytoplasm | - | - | -
2,4-substituted-furan reduction (nad) | 2,4-substituted-furan + ATP + H+ + NADH <=> 2-furaldehyde + ADP + NAD+ + Phosphate | cytoplasm | - | - | -
2-furaldehyde transaminase | 2-furaldehyde + L-Glutamate <=> 2-methylamine-furan + 2-Oxoglutarate | cytoplasm | - | - | -
p-(β-aminoethyl)phenoxy-methyl-2-(aminomethyl)furan biosynthesis | 2-methylamine-furan + Tyramine => p-(β-aminoethyl)phenoxy-methyl-2-(aminomethyl)furan + Phosphate | cytoplasm | - | - | -
p-(β-aminoethyl)phenoxy-methyl-2-(aminomethyl)furan glutamate extention | p-(β-aminoethyl)phenoxy-methyl-2-(aminomethyl)furan + L-Glutamate <=> 4-[N-γ-L-glutamyl-)-p-(β-aminoethyl)phenoxy-methyl]-2-(aminomethyl)furan + H2O | cytoplasm | - | - | -
4-[N-γ-L-glutamyl-)-p-(β-aminoethyl)phenoxy-methyl]-2-(aminomethyl)furan glutamate extention | 4-[N-γ-L-glutamyl-)-p-(β-aminoethyl)phenoxy-methyl]-2-(aminomethyl)furan + L-Glutamate <=> 4-[N-γ-L-glutamyl-γ-L-glutamyl-)-p-(β-aminoethyl)phenoxy-methyl]-2-(aminomethyl)furan + H2O | cytoplasm | - | - | -
Third glutatamate addition to MFR(b) | 4-[N-γ-L-glutamyl-γ-L-glutamyl-)-p-(β-aminoethyl)phenoxy-methyl]-2-(aminomethyl)furan + L-Glutamate <=> 4-[N-γ-L-glutamyl-γ-L-glutamyl-γ-L-glutamyl-)-p-(β-aminoethyl)phenoxy-methyl]-2-(aminomethyl)furan + H2O | cytoplasm | - | - | -
MFR(b) synthesis | 4-[N-γ-L-glutamyl-γ-L-glutamyl-γ-L-glutamyl-)-p-(β-aminoethyl)phenoxy-methyl]-2-(aminomethyl)furan + L-Glutamate <=> H2O + Methanofuran b | cytoplasm | - | - | -
L-Tyrosine carboxy-lyase | H+ + L-Tyrosine => CO2 + Tyramine | cytoplasm | 4.1.1.25, 4.1.1.28 | Mhun_2611 | -

Subsystem: Methanofuran synthesis